33043.0 (lanl/friendlyNets): genome-scale metabolic model of Coprococcus eutactus
File 33043.0.xml in the GitHub repository lanl/friendlyNets.

The model has 961 reactions, 910 metabolites and 605 genes. Metabolites by compartment: cytosol 811, extracellular space 99.
The model file names no subsystems; reactions are grouped by the subsystem or pathway that their identifiers have in BiGG, VMH, KEGG or MetaCyc, so a group may be only a fragment of its pathway.

Subsystems (reactions, genes):
- Reactions with no subsystem: 223, 186
- Transport: 106, 76
- Exchange and demand reactions: 102, 0
- Purine metabolism: 54, 36
- Pyrimidine metabolism: 45, 28
- Fatty acid biosynthesis: 19, 12
- Phenylalanine, tyrosine and tryptophan biosynthesis: 18, 17
- Glycine, serine and threonine metabolism: 16, 16
- Porphyrin and chlorophyll metabolism: 16, 9
- Arginine and proline metabolism: 15, 12
- Nicotinate and nicotinamide metabolism: 15, 12
- Cysteine and methionine metabolism: 14, 13
- Glycolysis / Gluconeogenesis: 14, 20
- Folate biosynthesis: 13, 11
- Lysine biosynthesis: 13, 10
- Pantothenate and CoA biosynthesis: 12, 7
- Alanine, aspartate and glutamate metabolism: 12, 17
- Galactose metabolism: 12, 14
- Ubiquinone and other terpenoid-quinone biosynthesis: 12, 2
- Starch and sucrose metabolism: 11, 12
- Terpenoid backbone biosynthesis: 11, 7
- Histidine metabolism: 10, 10
- Riboflavin metabolism: 10, 5
- Valine, leucine and isoleucine biosynthesis: 10, 8
- Amino sugar and nucleotide sugar metabolism: 10, 16
- Thiamine metabolism: 9, 9
- One carbon pool by folate: 9, 9
- Propanoate metabolism: 9, 16
- Peptidoglycan biosynthesis: 7, 5
- Vitamin B6 metabolism: 7, 7
- Citrate cycle (TCA cycle): 6, 7
- Fatty acid elongation: 6, 1
- Pyruvate metabolism: 6, 8
- Streptomycin biosynthesis: 5, 6
- Valine, leucine and isoleucine degradation: 5, 3
- Glycerophospholipid metabolism: 5, 2
- Butanoate metabolism: 5, 7
- Carbon fixation in photosynthetic organisms: 4, 3
- Pentose phosphate pathway: 4, 5
- biotin biosynthesis I: 4, 3
- Lysine degradation: 3, 2
- Glyoxylate and dicarboxylate metabolism: 3, 5
- Methane metabolism: 3, 3
- Fructose and mannose metabolism: 3, 2
- Sulfur metabolism: 3, 5
- Biotin metabolism: 3, 1
- superpathway of chorismate metabolism: 3, 1
- Nitrogen metabolism: 3, 2
- D-Glutamine and D-glutamate metabolism: 3, 3
- ubiquinol-8 biosynthesis (eukaryotic): 3, 0
- glycine biosynthesis II: 3, 0
- Benzoate degradation: 2, 2
- Glycerolipid metabolism: 2, 2
- Taurine and hypotaurine metabolism: 2, 2
- ATP biosynthesis: 2, 7
- adenosylcobalamin biosynthesis II (aerobic): 2, 1
- D-Alanine metabolism: 2, 2
- Phenylalanine metabolism: 2, 3
- beta-Alanine metabolism: 2, 2
- long-chain fatty acid activation: 2, 3
- thiazole biosynthesis II (aerobic bacteria): 2, 2
- S-adenosyl-L-methionine cycle I: 1, 1
- (aminomethyl)phosphonate degradation: 1, 1
- Fatty Acid Degradation: 1, 1
- L-lysine biosynthesis I: 1, 1
- fructoselysine and psicoselysine degradation: 1, 1
- rubber biosynthesis: 1, 1
- glycerol degradation V: 1, 2
- Glutathione metabolism: 1, 3
- superpathway of methylglyoxal degradation: 1, 1
- ophiobolin F biosynthesis: 1, 1
- Aminobenzoate degradation: 1, 2
- Lipopolysaccharide biosynthesis: 1, 2
- 9-decynoate biosynthesis: 1, 2
- sedoheptulose bisphosphate bypass: 1, 2
- thiamine diphosphate biosynthesis I (E. coli): 1, 2
- thiazole biosynthesis I (facultative anaerobic bacteria): 1, 1
- S-methyl-5'-thioadenosine degradation III: 1, 1
- methylerythritol phosphate pathway I: 1, 1
- glycogen degradation I: 1, 2
- Tryptophan metabolism: 1, 0
- L-lysine degradation VII: 1, 0
- poly(ribitol phosphate) wall teichoic acid biosynthesis I (B. subtilis): 1, 0
- enterobacterial common antigen biosynthesis: 1, 0
- trehalose biosynthesis I: 1, 0

Biomass reaction biomass: 0.00719528 Mn2+ + 0.0251172 Phosphatidylglycerol dioctadecanoyl + 0.00719528 Heme + 0.0251172 Stearoylcardiolipin (B. subtilis) + 0.00309563 Stearoyllipoteichoic acid (n=24), linked, N-acetyl-D-glucosamine + 0.00309563 tcam + 0.00309563 Stearoyllipoteichoic acid (n=24), linked, D-alanine substituted + 0.00719528 Cl- + 0.00719528 2-Demethylmenaquinone 8 + 0.0116907 dGTP + 0.00719528 S-Adenosyl-L-methionine + 0.409331 Glycine + 0.176189 L-Phenylalanine + RNA transcription + Protein biosynthesis + 0.00719528 Siroheme + 0.161028 L-Proline + 0.00719528 Calomide + 0.00719528 Tetrahydrofolate + 0.00719528 FAD + 0.0544956 L-Tryptophan + 0.0151845 TTP + 0.0424026 GTP + 0.00309563 glycerol teichoic acid (n=45), linked, unsubstituted + 0.11104 L-Tyrosine + 0.186842 L-Threonine + 0.00309563 Stearoyllipoteichoic acid (n=24), linked, unsubstituted + 0.267561 L-Alanine + 0.00719528 Sulfate + 0.0261242 CTP + 0.00309563 Stearoyllipoteichoic acid (n=24), linked, glucose substituted + 0.261005 L-Glutamine + 0.0251172 phosphatidylethanolamine dioctadecanoyl + 41.2914 ATP + 0.00719528 NADP + 0.056954 L-Cysteine + 0.00719528 Fe2+ + 0.00719528 BIOT + 0.193398 L-Arginine + 0.00719528 Putrescine + 0.34746 L-Leucine + 0.00719528 UDP-N-acetylglucosamine + 0.00719528 CoA + 0.00719528 ACP + 0.00719528 Spermidine + 0.148326 L-Aspartate + 0.00719528 TPP + 0.00309563 glycerol teichoic acid (n=45), linked, D-ala substituted + 0.00719528 Mg + 0.00309563 Bactoprenyl diphosphate + 0.00719528 NAD + DNA replication + 0.261005 L-Glutamate + 0.00309563 Peptidoglycan polymer (n subunits) + 0.0151845 dATP + 0.00719528 FMN + 0.00719528 Ca2+ + 0.00719528 K+ + 0.216753 L-Serine + 0.00719528 GSH + 0.00719528 Zn2+ + 0.00719528 Menaquinone 8 + 0.307716 L-Valine + 0.148326 L-Asparagine + 41.257 H+ + 0.0819482 L-Histidine + 0.113498 L-Methionine + 0.0116907 dCTP + 0.00719528 Riboflavin + 0.270429 L-Isoleucine + 0.0282247 UTP + 0.00719528 5-Methyltetrahydrofolate + 0.00719528 fe3 + 0.323695 L-Lysine + 0.00719528 10-Formyltetrahydrofolate + 0.00309563 glycerol teichoic acid (n=45), linked, glucose substituted + 0.00719528 Ubiquinone-8 + 0.00719528 Co2+ + 0.00719528 Cu2+ + 0.00719528 Pyridoxal phosphate => 0.00719528 Cobinamide + 0.00719528 apo-ACP + 0.00719528 Dimethylbenzimidazole + Biomass + 41.2498 Phosphate + 41.257 ADP + 0.0123825 Peptidoglycan polymer (n-1 subunits) + 45.354 H2O + 0.184897 PPi